Pantoea.dispersa_25_model (LanCong07/maize): Membrane Lipid Metabolism
Organism: Pantoea dispersa
10 reactions and 1 gene.
The model file names no subsystems; reactions are grouped by the subsystem or pathway that their identifiers have in BiGG, VMH, KEGG or MetaCyc, so a group may be only a fragment of its pathway.

1. Acyl-CoA dehydrogenase (butanoyl-CoA) (ACOAD1f), EC 1.3.3.6, 1.3.8.1, 1.3.8.7, 1.3.99.-, 1.3.99.3
   Butanoyl-CoA + FAD => Crotonoyl-CoA + FADH2  (cytosol)
   Genes: bin1_fa_3

2. Acyl-CoA dehydrogenase (hexanoyl-CoA) (ACOAD2f), EC 1.3.99.3
   FAD + Hexanoyl-CoA (n-C6:0CoA) <=> FADH2 + Trans-Hex-2-enoyl-CoA  (cytosol)
   Genes: bin1_fa_3

3. Acyl-CoA dehydrogenase (octanoyl-CoA) (ACOAD3f), EC 1.3.3.6, 1.3.8.7, 1.3.8.8, 1.3.99.-, 1.3.99.3
   FAD + Octanoyl-CoA (n-C8:0CoA) <=> FADH2 + Trans-Oct-2-enoyl-CoA  (cytosol)
   Genes: bin1_fa_3

4. Acyl-CoA dehydrogenase (decanoyl-CoA) (ACOAD4f), EC 1.3.99.3
   Decanoyl-CoA (n-C10:0CoA) + FAD <=> Trans-Dec-2-enoyl-CoA + FADH2  (cytosol)
   Genes: bin1_fa_3

5. Acyl-CoA dehydrogenase (dodecanoyl-CoA) (ACOAD5f), EC 1.3.3.6, 1.3.8.7, 1.3.8.8, 1.3.99.-, 1.3.99.3
   Dodecanoyl-CoA (n-C12:0CoA) + FAD <=> Trans-Dodec-2-enoyl-CoA + FADH2  (cytosol)
   Genes: bin1_fa_3

6. Acyl-CoA dehydrogenase (tetradecanoyl-CoA) (ACOAD6f), EC 1.3.3.6, 1.3.8.7, 1.3.8.8, 1.3.8.9, 1.3.99.-, 1.3.99.3
   FAD + Tetradecanoyl-CoA (n-C14:0CoA) <=> FADH2 + Trans-Tetradec-2-enoyl-CoA  (cytosol)
   Genes: bin1_fa_3

7. Acyl-CoA dehydrogenase (hexadecanoyl-CoA) (ACOAD7f), EC 1.3.3.6, 1.3.8.7, 1.3.8.8, 1.3.8.9, 1.3.99.-, 1.3.99.3
   FAD + Palmitoyl-CoA (n-C16:0CoA) <=> FADH2 + Trans-Hexadec-2-enoyl-CoA  (cytosol)
   Genes: bin1_fa_3

8. Acyl-CoA dehydrogenase (octadecanoyl-CoA) (ACOAD8f)
   FAD + Stearoyl-CoA (n-C18:0CoA) <=> FADH2 + Trans-Octadec-2-enoyl-CoA  (cytosol)
   Genes: bin1_fa_3

9. Acetyl-CoA C-acetyltransferase (ACACT1r), EC 2.3.1.9
   2 Acetyl-CoA <=> Acetoacetyl-CoA + CoA  (cytosol)

10. 3-ketoacyl-CoA thiolase (KAT1), EC 2.3.1.9
   Acetoacetyl-CoA + CoA => 2 Acetyl-CoA  (cytosol)